A KEGG organism pathway
Organism: Chlamydia psittaci 84/55 (Prokaryotes > Bacteria > Chlamydiota > Chlamydia)
Derived from the reference map by orthology, which does not show that the pathway is active here.

Interactions and regulation (reference wiring, genes placed by orthology)
  L-Arginine is linked to artJ (relation type not given).
  Lipoprotein is linked to the complex of B595_0615 [lolD] + B595_0614 [lolC_E_F] (relation type not given).
  L-Arginine/L-Lysine/L-Histidine is linked to the complex of B595_0632 [artQ] + artM (relation type not given).
  Lipopolysaccharide is linked to the complex of B595_0026 [lptB] + B595_0877 [lptG] + B595_0876 [lptF] (relation type not given).
  D-Methionine is linked to the complex of B595_0581 [metN] + B595_0582 [metI] + B595_0584 [metQ] (relation type not given).
  Oligopeptide is linked to the complex of B595_0697 [oppF] + B595_0698 [oppD] + B595_0695 [oppC] + B595_0694 [oppB] + B595_0628 [oppA] (relation type not given).
  Phospholipid is linked to the complex of B595_0729 [mlaF] + B595_0730 [mlaE] + B595_0728 [mlaD] (relation type not given).
  Zinc cation is linked to the complex of B595_0234 [znuC] + B595_0235 [znuA] (relation type not given).
  Zinc cation/Manganese/Fe2+ is linked to the complex of B595_0512 [troB] + B595_0515 [troD] + B595_0513 [troC] + B595_0511 [troA] (relation type not given).
  Biotin is linked to B595_0810 [bioY] (relation type not given).
  Biotin is linked to B595_0810 [bioY] (relation type not given).

Genes
  B595_0729: phospholipid/cholesterol/gamma-HCH transport system ATP-binding protein [K02065]
  B595_0730: phospholipid/cholesterol/gamma-HCH transport system permease protein [K02066]
  B595_0728: phospholipid/cholesterol/gamma-HCH transport system substrate-binding protein [K02067]
  B595_0581: D-methionine transport system ATP-binding protein [K02071]
  B595_0582: D-methionine transport system permease protein [K02072]
  B595_0584: D-methionine transport system substrate-binding protein [K02073]
  B595_0810: biotin transport system substrate-specific component [K03523]
  B595_0026: ABC transporter family protein [K06861; EC 7.5.2.5]
  B595_0876: lipopolysaccharide export system permease protein [K07091]
  B595_0614: lipoprotein-releasing system permease protein [K09808]
  B595_0615: lipoprotein-releasing system ATP-binding protein [K09810; EC 7.6.2.-]
  B595_0235: zinc transport system substrate-binding protein [K09815]
  B595_0234: ABC transporter family protein [K09817; EC 7.2.2.20]
  artJ (B595_0298): arginine transport system substrate-binding protein [K09996]
  B595_0697: oligopeptide transport system ATP-binding protein [K10823]
  B595_0511: manganese/zinc/iron transport system substrate-binding protein [K11707]
  B595_0513: manganese/zinc/iron transport system permease protein [K11708]
  B595_0515: manganese/zinc/iron transport system permease protein [K11709]
  B595_0512: ABC transporter family protein [K11710; EC 7.2.2.5]
  B595_0877: lipopolysaccharide export system permease protein [K11720]
  B595_0628: oligopeptide transport system substrate-binding protein [K15580]
  B595_0694: oligopeptide transport system permease protein [K15581]
  B595_0695: oligopeptide transport system permease protein [K15582]
  B595_0698: oligopeptide transport system ATP-binding protein [K15583]
  B595_0632: arginine/lysine/histidine transport system permease protein [K17077]
  artM (B595_0633): arginine transport ATP-binding protein ArtM [K23060; EC 7.4.2.1]

The pathway described above: ABC transporters - Chlamydia psittaci 84/55
KEGG pathway cpsb02010
Class: Environmental Information Processing > Membrane transport
